Monoterpenoid biosynthesis in Sanguibacteroides justesenii
Subsystem of 1547597.7 (emmamglass/ProbioticsAndWomensHealth), a genome-scale metabolic model of Sanguibacteroides justesenii. It holds 4 reactions and 1 gene.
The model file names no subsystems; reactions are grouped by the subsystem or pathway that their identifiers have in BiGG, VMH, KEGG or MetaCyc, so a group may be only a fragment of its pathway.

reaction | equation | compartment | EC | gene rule | PMID
rxn01786_c: (-)-Limonene,NADPH:oxygen oxidoreductase (6-hydroxylating) | Limonene + NADPH + O2 + H+ => (-)-trans-Carveol + H2O + NADP | cytosol | 1.14.13.48 | ag:AAC25032 | -
rxn19263_c: Carveol Dehydrogenase | NADP + (-)-trans-Carveol <=> Carvol + NADPH + H+ | cytosol | 1.1.1.243 | ag:AAC25032 | -
rxn01788_c: (-)-Limonene,NADPH:oxygen oxidoreductase (7-hydroxylating) | NADPH + O2 + H+ + Limonene => Perillyl alcohol + H2O + NADP | cytosol | 1.14.13.49 | ag:AAC25032 | -
rxn01467_c: Geranyl-Diphosphate Diphosphate-Lyase [Cyclizing, (-)-Endo-Fenchol-Forming] | H2O + Geranyldiphosphate <=> Fenchyl alcohol + PPi + H+ | cytosol | 4.2.3.10 | - | -